One subsystem of yeast (arianccbasile/FBA_OLISSIPO_Winter_School), a genome-scale metabolic model of an organism or community that the file does not name: 84 reactions and 14 genes.
The model file names no subsystems; reactions are grouped by the subsystem or pathway that their identifiers have in BiGG, VMH, KEGG or MetaCyc, so a group may be only a fragment of its pathway.

reaction | equation | compartment | EC | gene rule | PMID
3-hydroxyacyl-[acyl-carrier-protein] dehydratase (n-C14:0) | (R)-3-Hydroxytetradecanoyl-[acyl-carrier protein] => H2O + Trans-Tetradec-2-enoyl-[acyl-carrier protein] | cytosol | 4.2.1.59 | - | -
Enoyl-[acyl-carrier-protein] reductase (NADH) (n-C14:0) | H+ + NADH + Trans-Tetradec-2-enoyl-[acyl-carrier protein] => Myristoyl-ACP (n-C14:0ACP) + NAD+ | cytosol | 2.3.1.- | sp_P47177_2NDP_YEAST | -
Fatty-acyl-ACP hydrolase | H2O + Myristoyl-ACP (n-C14:0ACP) => Acyl carrier protein + H+ + Tetradecanoate (n-C14:0) | cytosol | 3.1.2.14 | G_sp_P07149_FAS1_YEAST and sp_P19097_FAS2_YEAST | -
Acyl-[acyl-carrier-protein] synthetase (n-C14:0) | Acyl carrier protein + ATP + Tetradecanoate (n-C14:0) => AMP + Myristoyl-ACP (n-C14:0ACP) + Diphosphate | cytosol | 6.2.1.20 | - | -
Acyl-[acyl-carrier-protein] synthetase  (n-C16:0) | Acyl carrier protein + ATP + Hexadecanoate (n-C16:0) => AMP + Palmitoyl-ACP (n-C16:0ACP) + Diphosphate | cytosol | 6.2.1.20 | - | -
Fatty-acyl-ACP hydrolase | H2O + Palmitoyl-ACP (n-C16:0ACP) => Acyl carrier protein + H+ + Hexadecanoate (n-C16:0) | cytosol | 3.1.2.14 | G_sp_P07149_FAS1_YEAST and sp_P19097_FAS2_YEAST | -
Acyl-[acyl-carrier-protein] synthetase  (n-C12:0) | Acyl carrier protein + ATP + Dodecanoate (n-C12:0) => AMP + Dodecanoyl-ACP (n-C12:0ACP) + Diphosphate | cytosol | 6.2.1. | - | -
Fatty-acyl-ACP hydrolase | Dodecanoyl-ACP (n-C12:0ACP) + H2O => Acyl carrier protein + Dodecanoate (n-C12:0) + H+ | cytosol | 3.1.2.21 | G_sp_P07149_FAS1_YEAST and sp_P19097_FAS2_YEAST | -
Acyl-[acyl-carrier-protein] synthetase  (n-C10:0) | Acyl carrier protein + ATP + Decanoate (n-C10:0) => AMP + Decanoyl-ACP (n-C10:0ACP) + Diphosphate | cytosol | 6.2.1.20 | - | -
3-oxoacyl-[acyl-carrier-protein] synthase (n-C12:0) | Decanoyl-ACP (n-C10:0ACP) + H+ + Malonyl-[acyl-carrier protein] => 3-Oxododecanoyl-[acyl-carrier protein] + Acyl carrier protein + CO2 | cytosol | 2.3.1.86 | - | -
3-oxoacyl-[acyl-carrier-protein] reductase (n-C12:0) | 3-Oxododecanoyl-[acyl-carrier protein] + H+ + NADPH <=> (R)-3-Hydroxydodecanoyl-[acyl-carrier protein] + NADP+ | cytosol | 2.3.1.86 | G_sp_P40579_YIV5_YEAST or sp_Q06417_TDA5_YEAST or sp_Q07530_YD114_YEAST | -
3-hydroxyacyl-[acyl-carrier-protein] dehydratase (n-C12:0) | (R)-3-Hydroxydodecanoyl-[acyl-carrier protein] => H2O + Trans-Dodec-2-enoyl-[acyl-carrier protein] | cytosol | 4.2.1.59 | - | -
Enoyl-[acyl-carrier-protein] reductase (NADH) (n-C12:0) | H+ + NADH + Trans-Dodec-2-enoyl-[acyl-carrier protein] => Dodecanoyl-ACP (n-C12:0ACP) + NAD+ | cytosol | 2.3.1.- | sp_P47177_2NDP_YEAST | -
Acyl-[acyl-carrier-protein] synthetase  (n-C8:0) | Acyl carrier protein + ATP + Octanoate (n-C8:0) => AMP + Octanoyl-ACP (n-C8:0ACP) + Diphosphate | cytosol | 6.2.1. | - | -
3-oxoacyl-[acyl-carrier-protein] synthase (n-C10:0) | H+ + Malonyl-[acyl-carrier protein] + Octanoyl-ACP (n-C8:0ACP) => 3-Oxodecanoyl-[acyl-carrier protein] + Acyl carrier protein + CO2 | cytosol | 2.3.1.86 | - | -
3-oxoacyl-[acyl-carrier-protein] reductase (n-C10:0) | 3-Oxodecanoyl-[acyl-carrier protein] + H+ + NADPH <=> (R)-3-Hydroxydecanoyl-[acyl-carrier protein] + NADP+ | cytosol | 2.3.1.86 | G_sp_P40579_YIV5_YEAST or sp_Q06417_TDA5_YEAST or sp_Q07530_YD114_YEAST | -
3-hydroxyacyl-[acyl-carrier-protein] dehydratase (n-C10:0) | (R)-3-Hydroxydecanoyl-[acyl-carrier protein] => H2O + Trans-Dec-2-enoyl-[acyl-carrier protein] | cytosol | 4.2.1.59 | - | -
Enoyl-[acyl-carrier-protein] reductase (NADH) (n-C10:0) | H+ + NADH + Trans-Dec-2-enoyl-[acyl-carrier protein] => Decanoyl-ACP (n-C10:0ACP) + NAD+ | cytosol | 2.3.1.- | sp_P47177_2NDP_YEAST | -
Trans-2-decenoyl-ACP isomerase | Trans-Dec-2-enoyl-[acyl-carrier protein] <=> Cis-dec-3-enoyl-[acyl-carrier protein] (n-C10:1) | cytosol | - | - | -
3-oxoacyl-[acyl-carrier-protein] synthase (n-C12:1) | Cis-dec-3-enoyl-[acyl-carrier protein] (n-C10:1) + H+ + Malonyl-[acyl-carrier protein] => 3-oxo-cis-dodec-5-enoyl-[acyl-carrier protein] + Acyl carrier protein + CO2 | cytosol | 2.3.1.41 | - | -
3-oxoacyl-[acyl-carrier-protein] reductase (n-C12:1) | 3-oxo-cis-dodec-5-enoyl-[acyl-carrier protein] + H+ + NADPH => (R)-3-hydroxy-cis-dodec-5-enoyl-[acyl-carrier protein] + NADP+ | cytosol | 1.1.1.100 | G_sp_P40579_YIV5_YEAST or sp_Q06417_TDA5_YEAST or sp_Q07530_YD114_YEAST | -
3-hydroxyacyl-[acyl-carrier-protein] dehydratase (n-C12:1) | (R)-3-hydroxy-cis-dodec-5-enoyl-[acyl-carrier protein] => H2O + Trans-3-cis-5-dodecenoyl-[acyl-carrier protein] | cytosol | 4.2.1.61 | - | -
Enoyl-[acyl-carrier-protein] reductase (NADH) (n-C12:1) | H+ + NADH + Trans-3-cis-5-dodecenoyl-[acyl-carrier protein] => Cis-dodec-5-enoyl-[acyl-carrier protein] (n-C12:1) + NAD+ | cytosol | 1.3.1.9 | sp_P47177_2NDP_YEAST | -
3-oxoacyl-[acyl-carrier-protein] synthase (n-C14:1) | Cis-dodec-5-enoyl-[acyl-carrier protein] (n-C12:1) + H+ + Malonyl-[acyl-carrier protein] => 3-oxo-cis-myristol-7-eoyl-[acyl-carrier protein] + Acyl carrier protein + CO2 | cytosol | 2.3.1.41 | - | -
3-oxoacyl-[acyl-carrier-protein] reductase (n-C14:1) | 3-oxo-cis-myristol-7-eoyl-[acyl-carrier protein] + H+ + NADPH => (R)-3-hydroxy-cis-myristol-7-eoyl-[acyl-carrier protein] + NADP+ | cytosol | 1.1.1.100 | G_sp_P40579_YIV5_YEAST or sp_Q06417_TDA5_YEAST or sp_Q07530_YD114_YEAST | -
3-hydroxyacyl-[acyl-carrier-protein] dehydratase (n-C14:1) | (R)-3-hydroxy-cis-myristol-7-eoyl-[acyl-carrier protein] => H2O + Trans-3-cis-7-myristoleoyl-[acyl-carrier protein] | cytosol | 4.2.1.61 | - | -
Enoyl-[acyl-carrier-protein] reductase (NADH) (n-C14:1) | H+ + NADH + Trans-3-cis-7-myristoleoyl-[acyl-carrier protein] => NAD+ + Cis-tetradec-7-enoyl-[acyl-carrier protein] (n-C14:1) | cytosol | 1.3.1.9 | sp_P47177_2NDP_YEAST | -
3-oxoacyl-[acyl-carrier-protein] synthase (n-C16:1) | H+ + Malonyl-[acyl-carrier protein] + Cis-tetradec-7-enoyl-[acyl-carrier protein] (n-C14:1) => 3-oxo-cis-palm-9-eoyl-[acyl-carrier protein] + Acyl carrier protein + CO2 | cytosol | 2.3.1.41 | - | -
3-oxoacyl-[acyl-carrier-protein] reductase (n-C16:1) | 3-oxo-cis-palm-9-eoyl-[acyl-carrier protein] + H+ + NADPH => (R)-3-hydroxy-cis-palm-9-eoyl-[acyl-carrier protein] + NADP+ | cytosol | 1.1.1.100 | G_sp_P40579_YIV5_YEAST or sp_Q06417_TDA5_YEAST or sp_Q07530_YD114_YEAST | -
3-hydroxyacyl-[acyl-carrier-protein] dehydratase (n-C16:1) | (R)-3-hydroxy-cis-palm-9-eoyl-[acyl-carrier protein] => H2O + Trans-3-cis-9-palmitoleoyl-[acyl-carrier protein] | cytosol | 4.2.1.61 | - | -
Enoyl-[acyl-carrier-protein] reductase (NADH) (n-C16:1) | H+ + NADH + Trans-3-cis-9-palmitoleoyl-[acyl-carrier protein] => Cis-hexadec-9-enoyl-[acyl-carrier protein] (n-C16:1) + NAD+ | cytosol | 1.3.1.9 | sp_P47177_2NDP_YEAST | -
3-oxoacyl-[acyl-carrier-protein] synthase (n-C18:1) | H+ + Cis-hexadec-9-enoyl-[acyl-carrier protein] (n-C16:1) + Malonyl-[acyl-carrier protein] => 3-oxo-cis-vacc-11-enoyl-[acyl-carrier protein] + Acyl carrier protein + CO2 | cytosol | 2.3.1.179 | - | -
3-oxoacyl-[acyl-carrier-protein] reductase (n-C18:1) | 3-oxo-cis-vacc-11-enoyl-[acyl-carrier protein] + H+ + NADPH => (R)-3-hydroxy-cis-vacc-11-enoyl-[acyl-carrier protein] + NADP+ | cytosol | 1.1.1.100 | G_sp_P40579_YIV5_YEAST or sp_Q06417_TDA5_YEAST or sp_Q07530_YD114_YEAST | -
3-hydroxyacyl-[acyl-carrier-protein] dehydratase (n-C18:1) | (R)-3-hydroxy-cis-vacc-11-enoyl-[acyl-carrier protein] => H2O + Trans-3-cis-11-vacceoyl-[acyl-carrier protein] | cytosol | 4.2.1.61 | - | -
Enoyl-[acyl-carrier-protein] reductase (NADH) (n-C18:1) | H+ + NADH + Trans-3-cis-11-vacceoyl-[acyl-carrier protein] => NAD+ + Cis-octadec-11-enoyl-[acyl-carrier protein] (n-C18:1) | cytosol | 1.3.1.9 | sp_P47177_2NDP_YEAST | -
Fatty-acyl-ACP hydrolase | H2O + Cis-hexadec-9-enoyl-[acyl-carrier protein] (n-C16:1) => Acyl carrier protein + H+ + Hexadecenoate (n-C16:1) | cytosol | 3.1.2.14 | G_sp_P07149_FAS1_YEAST and sp_P19097_FAS2_YEAST | -
Fatty-acyl-ACP hydrolase | H2O + Cis-tetradec-7-enoyl-[acyl-carrier protein] (n-C14:1) => Acyl carrier protein + H+ + Tetradecenoate (n-C14:1) | cytosol | 3.1.2.14 | G_sp_P07149_FAS1_YEAST and sp_P19097_FAS2_YEAST | -
3-hydroxyacyl-[acyl-carrier-protein] dehydratase (n-C16:0) | R-3-hydroxypalmitoyl-[acyl-carrier protein] => H2O + Trans-Hexadec-2-enoyl-[acyl-carrier protein] | cytosol | 4.2.1.59 | - | -
Enoyl-[acyl-carrier-protein] reductase (NADH) (n-C16:0) | H+ + NADH + Trans-Hexadec-2-enoyl-[acyl-carrier protein] => NAD+ + Palmitoyl-ACP (n-C16:0ACP) | cytosol | 1.3.1.9 | sp_P47177_2NDP_YEAST | -
3-hydroxyacyl-[acyl-carrier-protein] dehydratase (n-C18:0) | (R)-3-Hydroxyoctadecanoyl-[acyl-carrier protein] => H2O + Trans-octadec-2-enoyl-[acyl-carrier protein] | cytosol | 4.2.1.61 | - | -
Enoyl-[acyl-carrier-protein] reductase (NADH) (n-C18:0) | H+ + NADH + Trans-octadec-2-enoyl-[acyl-carrier protein] => NAD+ + Octadecanoyl-ACP (n-C18:0ACP) | cytosol | 1.3.1.9 | sp_P47177_2NDP_YEAST | -
3-oxoacyl-[acyl-carrier-protein] reductase (n-C4:0) | Acetoacetyl-ACP + H+ + NADPH <=> (3R)-3-Hydroxyacyl-[acyl-carrier protein] + NADP+ | cytosol | 1.1.1.100 | G_sp_P40579_YIV5_YEAST or sp_Q06417_TDA5_YEAST or sp_Q07530_YD114_YEAST | -
3-hydroxyacyl-[acyl-carrier-protein] dehydratase (n-C4:0) | (3R)-3-Hydroxyacyl-[acyl-carrier protein] => But-2-enoyl-[acyl-carrier protein] + H2O | cytosol | 4.2.1.58 | - | -
Enoyl-[acyl-carrier-protein] reductase (NADH) (n-C4:0) | But-2-enoyl-[acyl-carrier protein] + H+ + NADH => Butyryl-ACP (n-C4:0ACP) + NAD+ | cytosol | 2.3.1.- | sp_P47177_2NDP_YEAST | -
3-oxoacyl-[acyl-carrier-protein] synthase (n-C6:0) | Butyryl-ACP (n-C4:0ACP) + H+ + Malonyl-[acyl-carrier protein] => 3-Oxohexanoyl-[acyl-carrier protein] + Acyl carrier protein + CO2 | cytosol | 2.3.1.86 | - | -
3-oxoacyl-[acyl-carrier-protein] reductase (n-C6:0) | 3-Oxohexanoyl-[acyl-carrier protein] + H+ + NADPH <=> (R)-3-Hydroxyhexanoyl-[acyl-carrier protein] + NADP+ | cytosol | 2.3.1.86 | G_sp_P40579_YIV5_YEAST or sp_Q06417_TDA5_YEAST or sp_Q07530_YD114_YEAST | -
3-hydroxyacyl-[acyl-carrier-protein] dehydratase (n-C6:0) | (R)-3-Hydroxyhexanoyl-[acyl-carrier protein] => H2O + Trans-Hex-2-enoyl-[acyl-carrier protein] | cytosol | 4.2.1.59 | - | -
Enoyl-[acyl-carrier-protein] reductase (NADH) (n-C6:0) | H+ + NADH + Trans-Hex-2-enoyl-[acyl-carrier protein] => Hexanoyl-ACP (n-C6:0ACP) + NAD+ | cytosol | 2.3.1.- | sp_P47177_2NDP_YEAST | -
3-oxoacyl-[acyl-carrier-protein] synthase (n-C8:0) | H+ + Hexanoyl-ACP (n-C6:0ACP) + Malonyl-[acyl-carrier protein] => 3-Oxooctanoyl-[acyl-carrier protein] + Acyl carrier protein + CO2 | cytosol | 2.3.1.86 | - | -
3-oxoacyl-[acyl-carrier-protein] reductase (n-C8:0) | 3-Oxooctanoyl-[acyl-carrier protein] + H+ + NADPH <=> (R)-3-Hydroxyoctanoyl-[acyl-carrier protein] + NADP+ | cytosol | 2.3.1.86 | G_sp_P40579_YIV5_YEAST or sp_Q06417_TDA5_YEAST or sp_Q07530_YD114_YEAST | -
3-hydroxyacyl-[acyl-carrier-protein] dehydratase (n-C8:0) | (R)-3-Hydroxyoctanoyl-[acyl-carrier protein] => H2O + Trans-Oct-2-enoyl-[acyl-carrier protein] | cytosol | 4.2.1.59 | - | -
Enoyl-[acyl-carrier-protein] reductase (NADH) (n-C8:0) | H+ + NADH + Trans-Oct-2-enoyl-[acyl-carrier protein] => NAD+ + Octanoyl-ACP (n-C8:0ACP) | cytosol | 2.3.1.- | sp_P47177_2NDP_YEAST | -
D-alanine-D-alanine ligase (reversible) | 2 D-Alanine + ATP <=> ADP + D-Alanyl-D-alanine + H+ + Phosphate | cytosol | 6.3.2.4 | - | -
UDP-N-acetylmuramoyl-L-alanyl-D-glutamyl-meso-2,6-diaminopimeloyl-D-alanyl-D-alanine synthetase | D-Alanyl-D-alanine + ATP + UDP-N-acetylmuramoyl-L-alanyl-D-gamma-glutamyl-meso-2,6-diaminopimelate => ADP + H+ + Phosphate + UDP-N-acetylmuramoyl-L-alanyl-D-glutamyl-meso-2,6-diaminopimeloyl-D-alanyl-D-alanine | cytosol | 6.3.2.10 | - | -
Phospho-N-acetylmuramoyl-pentapeptide-transferase (meso-2,6-diaminopimelate) | Undecaprenyl phosphate + UDP-N-acetylmuramoyl-L-alanyl-D-glutamyl-meso-2,6-diaminopimeloyl-D-alanyl-D-alanine => Undecaprenyl-diphospho-N-acetylmuramoyl-L-alanyl-D-glutamyl-meso-2,6-diaminopimeloyl-D-alanyl-D-alanine + UMP | cytosol | 2.7.8.13 | - | -
UDP-N-acetylglucosamine-N-acetylmuramyl-(pentapeptide)pyrophosphoryl-undecaprenol N-acetylglucosamine transferase | UDP-N-acetyl-D-glucosamine + Undecaprenyl-diphospho-N-acetylmuramoyl-L-alanyl-D-glutamyl-meso-2,6-diaminopimeloyl-D-alanyl-D-alanine => H+ + Undecaprenyl-diphospho-N-acetylmuramoyl-(N-acetylglucosamine)-L-ala-D-glu-meso-2,6-diaminopimeloyl-D-ala-D-ala + UDP | cytosol | 2.4.1.227 | - | -
PBP substrate translocator | Undecaprenyl-diphospho-N-acetylmuramoyl-(N-acetylglucosamine)-L-ala-D-glu-meso-2,6-diaminopimeloyl-D-ala-D-ala [cytosol] <=> Undecaprenyl-diphospho-N-acetylmuramoyl-(N-acetylglucosamine)-L-ala-D-glu-meso-2,6-diaminopimeloyl-D-ala-D-ala [extracellular space] | several | - | - | -
Fatty-acid-CoA thioesterase (tetradecanoate) | H2O + Tetradecanoyl-CoA (n-C14:0CoA) => CoA + H+ + Tetradecanoate (n-C14:0) | cytosol | 3.1.2.2 | - | -
Fatty-acid-CoA thioesterase (hexadecanoate) | H2O + Palmitoyl-CoA (n-C16:0CoA) => CoA + H+ + Hexadecanoate (n-C16:0) | cytosol | 3.1.2.22 | - | -
Fatty-acid-CoA thioesterase (octadecanoate) | H2O + Stearoyl-CoA (n-C18:0CoA) => CoA + H+ + Octadecanoate (n-C18:0) | cytosol | 3.1.2.2 | - | -
Fatty-acid-CoA thioesterase (octadecenoate) | H2O + Octadecenoyl-CoA (n-C18:1CoA) => CoA + H+ + Octadecenoate (n-C18:1) | cytosol | - | - | -
Fatty-acid-CoA thioesterase (octanoate) | H2O + Octanoyl-CoA (n-C8:0CoA) => CoA + H+ + Octanoate (n-C8:0) | cytosol | - | - | -
Fatty-acid-CoA ligase (tetradecenoate transport via vectoral Co-A coupling) | ATP [cytosol] + CoA [cytosol] + H+ [periplasm] + Tetradecenoate (n-C14:1) [periplasm] => AMP [cytosol] + H+ [cytosol] + Diphosphate [cytosol] + Tetradecenoyl-CoA (n-C14:1CoA) [cytosol] | several | - | - | -
Fatty-acid-CoA ligase (hexadecenoate transport via vectoral Co-A coupling) | ATP [cytosol] + CoA [cytosol] + H+ [periplasm] + Hexadecenoate (n-C16:1) [periplasm] => AMP [cytosol] + H+ [cytosol] + Hexadecenoyl-CoA (n-C16:1CoA) [cytosol] + Diphosphate [cytosol] | several | - | - | -
Glucosamine-1-phosphate N-acetyltransferase | Acetyl-CoA + D-Glucosamine 1-phosphate => N-Acetyl-D-glucosamine 1-phosphate + CoA + H+ | cytosol | 2.3.1.157 | - | -
UDP-N-acetylglucosamine diphosphorylase | N-Acetyl-D-glucosamine 1-phosphate + H+ + UTP => Diphosphate + UDP-N-acetyl-D-glucosamine | cytosol | 2.7.7.23 | - | -
UDP-N-acetylglucosamine:undecaprenylphosphate N-acetylglucosamine -1-phosphate transferase | UDP-N-acetyl-D-glucosamine + Undecaprenyl phosphate => UMP + Undecaprenyl diphospho N-acetyl-glucosamine | cytosol | - | sp_P38911_FKBP3_YEAST | -
UDP-N-acetylglucosamine 1-carboxyvinyltransferase | Phosphoenolpyruvate + UDP-N-acetyl-D-glucosamine => Phosphate + UDP-N-acetyl-3-O-(1-carboxyvinyl)-D-glucosamine | cytosol | 2.5.1.7 | - | -
UDP-N-acetylenolpyruvoylglucosamine reductase | H+ + NADPH + UDP-N-acetyl-3-O-(1-carboxyvinyl)-D-glucosamine => NADP+ + UDP-N-acetylmuramate | cytosol | 1.3.1.98 | - | -
UDP-N-acetylmuramoyl-L-alanine synthetase | L-Alanine + ATP + UDP-N-acetylmuramate => ADP + H+ + Phosphate + UDP-N-acetylmuramoyl-L-alanine | cytosol | 6.3.2.8 | - | -
UDP-N-acetylmuramoyl-L-alanyl-D-glutamate synthetase | ATP + D-Glutamate + UDP-N-acetylmuramoyl-L-alanine => ADP + H+ + Phosphate + UDP-N-acetylmuramoyl-L-alanyl-D-glutamate | cytosol | 6.3.2.9 | - | -
UDP-N-acetylmuramoyl-L-alanyl-D-glutamyl-meso-2,6-diaminopimelate synthetase | Meso-2,6-Diaminoheptanedioate + ATP + UDP-N-acetylmuramoyl-L-alanyl-D-glutamate => ADP + H+ + Phosphate + UDP-N-acetylmuramoyl-L-alanyl-D-gamma-glutamyl-meso-2,6-diaminopimelate | cytosol | 6.3.2.13 | - | -
Glucose-1-phosphate thymidylyltransferase | DTTP + D-Glucose 1-phosphate + H+ => DTDPglucose + Diphosphate | cytosol | 2.7.7.24 | - | -
DTDPglucose 4,6-dehydratase | DTDPglucose => DTDP-4-dehydro-6-deoxy-D-glucose + H2O | cytosol | 4.2.1.46 | - | -
DTDP-4-dehydrorhamnose 3,5-epimerase | DTDP-4-dehydro-6-deoxy-D-glucose => DTDP-4-dehydro-6-deoxy-L-mannose | cytosol | 5.1.3.13 | - | -
DTDP-4-dehydrorhamnose reductase | DTDP-4-dehydro-6-deoxy-L-mannose + H+ + NADPH => DTDP-L-rhamnose + NADP+ | cytosol | 1.1.1.133 | - | -
UTP-glucose-1-phosphate uridylyltransferase (irreversible) | D-Glucose 1-phosphate + H+ + UTP => Diphosphate + UDPglucose | cytosol | 2.7.7.9 | G_sp_P32861_UGPA1_YEAST or sp_P38709_UGPA2_YEAST | -
GDP-mannose phyrophosphatase | GDP-D-mannose + H2O => GMP + 2 H+ + D-Mannose 1-phosphate | cytosol | 3.6.1.21 | - | -
Glutamine-fructose-6-phosphate transaminase | D-Fructose 6-phosphate + L-Glutamine => D-Glucosamine 6-phosphate + L-Glutamate | cytosol | 2.6.1.16 | G_sp_A2P2R3_YM084_YEAST or sp_P0CF18_YM085_YEAST or sp_P14742_GFA1_YEAST | -
Phosphoglucosamine mutase | D-Glucosamine 1-phosphate <=> D-Glucosamine 6-phosphate | cytosol | 5.4.2.10 | sp_P38628_AGM1_YEAST | -
Myo-inositol 1-phosphatase | H2O + 1D-myo-Inositol 1-phosphate => Myo-Inositol + Phosphate | cytosol | 3.1.3.25 | sp_P38710_INM1_YEAST | -
Undecaprenyl-diphosphatase | H2O + Undecaprenyl diphosphate => H+ + Phosphate + Undecaprenyl phosphate | cytosol | - | - | -
Undecaprenyl-diphosphatase (periplasm) | H2O + Undecaprenyl diphosphate => H+ + Phosphate + Undecaprenyl phosphate | periplasm | - | - | -
UDPgalactopyranose mutase | UDPgalactose => UDP-D-galacto-1,4-furanose | cytosol | 5.4.99.9 | - | -

Genes: G_sp_P40579_YIV5_YEAST, sp_Q06417_TDA5_YEAST, sp_Q07530_YD114_YEAST, sp_P38911_FKBP3_YEAST, sp_P47177_2NDP_YEAST, G_sp_P07149_FAS1_YEAST, sp_P19097_FAS2_YEAST, G_sp_P32861_UGPA1_YEAST, sp_P38709_UGPA2_YEAST, G_sp_A2P2R3_YM084_YEAST, sp_P0CF18_YM085_YEAST, sp_P14742_GFA1_YEAST, sp_P38710_INM1_YEAST, sp_P38628_AGM1_YEAST

Subsystem: Cell Envelope Biosynthesis